One subsystem of SRR9275559.asm1 (Gibbons-Lab/2021_microbiome_course_data), a genome-scale metabolic model of an organism or community that the file does not name: 3 reactions and 2 genes.
The model file names no subsystems; reactions are grouped by the subsystem or pathway that their identifiers have in BiGG, VMH, KEGG or MetaCyc, so a group may be only a fragment of its pathway.

- L-Aspartate + Nicotinamide adenine dinucleotide → 2 H+ + Iminoaspartate + Nicotinamide adenine dinucleotide - reduced in the cytosol. L-aspartate oxidase (EC 1.4.1.21), encoded by k141_4_52.
- L-Aspartate + Nicotinamide adenine dinucleotide phosphate → 2 H+ + Iminoaspartate + Nicotinamide adenine dinucleotide phosphate - reduced in the cytosol. L-aspartate oxidase (EC 1.4.1.21), encoded by k141_4_52.
- H+ + Nicotinate + 5-Phospho-alpha-D-ribose 1-diphosphate ⇌ Nicotinate D-ribonucleotide + Diphosphate in the cytosol. NAPRTase (rev) (EC 2.4.2.11), encoded by k141_24_73.

Genes: k141_4_52, k141_24_73

Subsystem: Nicotinate and nicotinamide metabolism